Lysine biosynthesis in Parvimonas micra
Subsystem of 33033.16 (emmamglass/ProbioticsAndWomensHealth), a genome-scale metabolic model of Parvimonas micra. It holds 8 reactions and 10 genes.
The model file names no subsystems; reactions are grouped by the subsystem or pathway that their identifiers have in BiGG, VMH, KEGG or MetaCyc, so a group may be only a fragment of its pathway.
Identifiers like cfm:BJL90_18620 are KEGG genes, often of other species, which seem to stand in for this genome's matching genes.

1. 2-Aminoadipic Aminotransferase (rxn17384_c), EC 2.6.1.39
   2-Oxoglutarate + L-2-Aminoadipate ⇌ 2-Oxoadipate + L-Glutamate  (cytosol)
   Genes: cfm:BJL90_18620 or scd:Spica_0930 or cazo:G3A45_01270

2. N-Succinyl-L-2,6-Diaminoheptanedioate:2-Oxoglutarate Amino-Transferase (rxn03087_c), EC 2.6.1.17
   2-Oxoglutarate + N-Succinyl-L-2,6-diaminopimelate ⇌ N-Succinyl-L-2-amino-6-oxopimelate + L-Glutamate  (cytosol)

3. Succinyl-Coa:2,3,4,5-Tetrahydropyridine-2,6-Dicarboxylate N-Succinyltransferase (rxn03031_c), EC 2.3.1.117
   H2O + Succinyl-CoA + tetrahydrodipicolinate ⇌ N-Succinyl-L-2-amino-6-oxopimelate + CoA  (cytosol)

4. N-Succinyl-LL-2,6-diaminoheptanedioate amidohydrolase (rxn01973_c), EC 3.5.1.18
   N-Succinyl-L-2,6-diaminopimelate + H2O ⇌ LL-2,6-Diaminopimelate + Succinate  (cytosol)
   Genes: rue:DT065_10420

5. DAPE (rxn27789_c), EC 5.1.1.7
   LL-2,6-Diaminopimelate ⇌ meso-2,6-Diaminopimelate  (cytosol)

6. Udp-N-Acetylmuramoyl-L-Alanyl-D-Glutamate:(L)-Meso-2,6-Diaminoheptanedioate Gamma-Ligase (Adp-Forming) (rxn02011_c), EC 6.3.2.13
   meso-2,6-Diaminopimelate + UDP-N-acetylmuramoyl-L-alanyl-D-glutamate + ATP → UDP-N-acetylmuramoyl-L-alanyl-D-gamma-glutamyl-meso-2-6-diaminopimelate + ADP + Phosphate + H+  (cytosol)
   Genes: pmic:NW74_01800

7. UDP-N-acetylmuramoyl-L-alanyl-D-glutamyl-meso-2,6-diaminopimeloyl-D-alanyl-D-alanine synthetase (rxn13914_c), EC 6.3.2.10, 6.3.2.15
   Ala-Ala + ATP + UDP-N-acetylmuramoyl-L-alanyl-D-gamma-glutamyl-meso-2-6-diaminopimelate ⇌ UDP-N-acetylmuramoyl-L-alanyl-D-glutamyl-6-carboxy-L-lysyl-D-alanyl- D-alanine + ADP + Phosphate + H+  (cytosol)
   Genes: halk:CUU95_12670 or hmo:HM1_1592 or pmic:NW74_06375 or slac:SKTS_14590

8. DAP-decarboxylase (rxn27788_c), EC 4.1.1.20
   H+ + meso-2,6-Diaminopimelate → L-Lysine + CO2  (cytosol)
   Genes: mpro:BJP34_33660

Genes: cfm:BJL90_18620, scd:Spica_0930, cazo:G3A45_01270, pmic:NW74_01800, halk:CUU95_12670, hmo:HM1_1592, pmic:NW74_06375, slac:SKTS_14590, rue:DT065_10420, mpro:BJP34_33660